One subsystem of SRR9222132.asm1 (Gibbons-Lab/2021_microbiome_course_data), a genome-scale metabolic model of an organism or community that the file does not name: 23 reactions and 1 gene.
The model file names no subsystems; reactions are grouped by the subsystem or pathway that their identifiers have in BiGG, VMH, KEGG or MetaCyc, so a group may be only a fragment of its pathway.

reaction | equation | compartment | EC | gene rule | PMID
1,4-alpha-D-glucan transport via diffusion (extracellular to periplasm) irreversible | 1,4-alpha-D-glucan [extracellular space] → 1,4-alpha-D-glucan [periplasm] | several | 2.4.1.161 | - | -
2 5 diketo D gluconate transport via diffusion  extracellular to periplasm | 2,5-diketo-D-gluconate [extracellular space] ⇌ 2,5-diketo-D-gluconate [periplasm] | several | - | - | -
3-methylbutanoic acid transport via diffusion (extracellular to periplasm) | 3-Methylbutanoic acid [extracellular space] ⇌ 3-Methylbutanoic acid [periplasm] | several | - | - | -
4-Hydroxybenzoate transport (extracellular) | 4-Hydroxybenzoate [extracellular space] ⇌ 4-Hydroxybenzoate [periplasm] | several | - | - | -
Adenosine transport via diffusion (extracellular to periplasm) | Adenosine [extracellular space] ⇌ Adenosine [periplasm] | several | - | - | -
Ampicilin transport  extracellular | Ampicillin [extracellular space] ⇌ Ampicillin [periplasm] | several | - | - | -
Benzyl alcohol transport via diffusion (extraorganism to periplasm) | Benzyl alcohol [periplasm] ⇌ Benzyl alcohol [extracellular space] | several | - | - | -
Benzoate transport via diffusion (extracellular to periplasm) | Benzoate [extracellular space] ⇌ Benzoate [periplasm] | several | - | - | -
Cellulose export system | Cellulose (n=4 repeating units) [periplasm] → Cellulose (n=4 repeating units) [extracellular space] | several | - | - | -
Chloramphenicol transport via TolC system | Chloramphenicol [periplasm] + H+ [periplasm] → Chloramphenicol [extracellular space] + H+ [cytosol] | several | - | k141_70_54 | -
Ferric-dicitrate transport via ton system (extracellular) | Fe(III)dicitrate [extracellular space] + H+ [periplasm] → Fe(III)dicitrate [periplasm] + H+ [cytosol] | several | - | - | -
Fe-enterobactin transport via ton system (extracellular) | Fe-enterobactin [extracellular space] + H+ [periplasm] → Fe-enterobactin [periplasm] + H+ [cytosol] | several | - | - | -
Bicarbonate transport via diffusion (extracellular to periplasm) | Bicarbonate [extracellular space] ⇌ Bicarbonate [periplasm] | several | - | - | -
Indole 3 acetate transport  exterior | Indole 3 acetate [periplasm] ⇌ Indole 3 acetate [extracellular space] | several | - | - | -
Maltohexaose transport via diffusion (extracellular to periplasm) irreversible | Maltohexaose [extracellular space] → Maltohexaose [periplasm] | several | - | - | -
MaltoseMaltotriose transport via diffusion (extracellular to periplasm) irreversible | Maltose [extracellular space] → Maltose [periplasm] | several | - | - | -
M xylene  outer membrane porin transport | M-Xylene [extracellular space] ⇌ M-Xylene [periplasm] | several | - | - | -
P xylene  outer membrane porin transport | P-methyltoluene [extracellular space] ⇌ P-methyltoluene [periplasm] | several | - | - | -
Salmochelin S4 Fe III transport via ton system extracellular | H+ [periplasm] + Salmochelin-S4-Fe-III [extracellular space] → H+ [cytosol] + Salmochelin-S4-Fe-III [periplasm] | several | - | - | -
Trinitrotoluene transport via diffusion  extracellular to periplasm  irreversible | 2 4 6 Trinitrotoluene [extracellular space] → 2 4 6 Trinitrotoluene [periplasm] | several | - | - | -
Toluene  outer membrane porin transport | Toluene [extracellular space] ⇌ Toluene [periplasm] | several | - | - | -
Tetracycline transport via TolC system | H+ [periplasm] + Tetracycline [periplasm] → H+ [cytosol] + Tetracycline [extracellular space] | several | - | k141_70_54 | -
Uridine transport via diffusion (extracellular to periplasm) | Uridine [extracellular space] ⇌ Uridine [periplasm] | several | - | - | -

Subsystem: Transport, Outer Membrane